Mannose Metabolism in Yersinia pestis Pestoides F
Subsystem of Yersinia pestis Pestoides F SEED model (ModelSEED/ProjectNotebooks), a genome-scale metabolic model of Yersinia pestis Pestoides F. It holds 3 reactions and 4 genes.

reaction | equation | compartment | EC | gene rule | PMID
rxn00559: D-Mannose-6-phosphate ketol-isomerase | D-mannose-6-phosphate <=> D-fructose-6-phosphate | cytosol | 5.3.1.8 | peg.1007 | -
rxn01329: D-Mannose 6-phosphate 1,6-phosphomutase | D-mannose-6-phosphate <=> D-Mannose1-phosphate | cytosol | 5.4.2.8 | peg.1934 or peg.2721 | -
rxn00640: GDP:D-mannose-1-phosphate guanylyltransferase | GDP + D-Mannose1-phosphate <=> Phosphate + H+ + GDP-mannose | cytosol | 2.7.7.22 | peg.2723 | -